# Cardiolipin Biosynthesis CL(i-13:0/18:0/i-20:0/23:0) (SMP0698029)

Organism: Rattus norvegicus
Category: Metabolite Pathway / Metabolic
Propagated by homology from SMP0240159

## Description
Cardiolipin (CL) is an important component of the inner mitochondrial membrane where it constitutes about 20% of the total lipid composition. It is essential for the optimal function of numerous enzymes that are involved in mitochondrial energy metabolism (Wikipedia). Cardiolipin biosynthesis occurs mainly in the mitochondria, but there also exists an alternative synthesis route for CDP-diacylglycerol that takes place in the endoplasmic reticulum. This second route may supplement this pathway. All membrane-localized enzymes are coloured dark green in the image. First, dihydroxyacetone phosphate (or glycerone phosphate) from glycolysis is used by the cytosolic enzyme glycerol-3-phosphate dehydrogenase [NAD(+)] to synthesize sn-glycerol 3-phosphate. Second, the mitochondrial outer membrane enzyme glycerol-3-phosphate acyltransferase esterifies an acyl-group to the sn-1 position of sn-glycerol 3-phosphate to form 1-acyl-sn-glycerol 3-phosphate (lysophosphatidic acid or LPA). Third, the enzyme 1-acyl-sn-glycerol-3-phosphate acyltransferase converts LPA into phosphatidic acid (PA or 1,2-diacyl-sn-glycerol 3-phosphate) by esterifying an acyl-group to the sn-2 position of the glycerol backbone. PA is then transferred to the inner mitochondrial membrane to continue cardiolipin synthesis. Fourth, magnesium-dependent phosphatidate cytidylyltransferase catalyzes the conversion of PA into CDP-diacylglycerol. Fifth, CDP-diacylglycerol--glycerol-3-phosphate 3-phosphatidyltransferase synthesizes phosphatidylglycerophosphate (PGP). Sixth, phosphatidylglycerophosphatase and protein-tyrosine phosphatase dephosphorylates PGP to form phosphatidylglycerol (PG). Last, cardiolipin synthase catalyzes the synthesis of cardiolipin by transferring a phosphatidyl group from a second CDP-diacylglycerol to PG. It requires a divalent metal cation cofactor.

## References
PMID 15057822, PMID 22673903, PMID 15489334, PMID 15632090